Cardiolipin Biosynthesis CL(15:0/16:0/i-17:0/19:0) (SMP0204842)

Organism: Homo sapiens
Category: Metabolic

Summary
Cardiolipin (CL) is an important component of the inner mitochondrial membrane where it constitutes about 20% of the total lipid composition. It is essential for the optimal function of numerous enzymes that are involved in mitochondrial energy metabolism (Wikipedia). Cardiolipin biosynthesis occurs mainly in the mitochondria, but there also exists an alternative synthesis route for CDP-diacylglycerol that takes place in the endoplasmic reticulum. This second route may supplement this pathway. All membrane-localized enzymes are coloured dark green in the image. First, dihydroxyacetone phosphate (or glycerone phosphate) from glycolysis is used by the cytosolic enzyme glycerol-3-phosphate dehydrogenase [NAD(+)] to synthesize sn-glycerol 3-phosphate. Second, the mitochondrial outer membrane enzyme glycerol-3-phosphate acyltransferase esterifies an acyl-group to the sn-1 position of sn-glycerol 3-phosphate to form 1-acyl-sn-glycerol 3-phosphate (lysophosphatidic acid or LPA). Third, the enzyme 1-acyl-sn-glycerol-3-phosphate acyltransferase converts LPA into phosphatidic acid (PA or 1,2-diacyl-sn-glycerol 3-phosphate) by esterifying an acyl-group to the sn-2 position of the glycerol backbone. PA is then transferred to the inner mitochondrial membrane to continue cardiolipin synthesis. Fourth, magnesium-dependent phosphatidate cytidylyltransferase catalyzes the conversion of PA into CDP-diacylglycerol. Fifth, CDP-diacylglycerol--glycerol-3-phosphate 3-phosphatidyltransferase synthesizes phosphatidylglycerophosphate (PGP). Sixth, phosphatidylglycerophosphatase and protein-tyrosine phosphatase dephosphorylates PGP to form phosphatidylglycerol (PG). Last, cardiolipin synthase catalyzes the synthesis of cardiolipin by transferring a phosphatidyl group from a second CDP-diacylglycerol to PG. It requires a divalent metal cation cofactor.

References
PMID 16678169, PMID 21173190, PMID 22409430, PMID 16460752, PMID 24549054, PMID 7772607, PMID 14702039, PMID 17974005